Xylose Degradation I (SMP0667621)

Organism: Pseudomonas aeruginosa
Category: Metabolite Pathway / Metabolic
Propagated by homology from SMP0002117

Summary:
Escherichia coli can utilize D-xylose as the sole source of carbon and energy for the cell. A low-affinity proton motive force or a high-affinity ATP-driven (ABC) transport system brings unphosphorylated D-xylose into the cell. Following entry, D-xylose is converted to D-xylulose by an isomerase and then converted to the pentose phosphate pathway intermediate, D-xylulose 5-phosphate via a kinase. D-xylulose 5-phosphate can then enter pathways of metabolism to meet the cells needs.